One subsystem of Complete_Halomonas (EnuhBlaise/Halomonas-elongata-Genome-Scale-Model), a genome-scale metabolic model of an organism or community that the file does not name: 15 reactions and 4 genes.
The model file names no subsystems; reactions are grouped by the subsystem or pathway that their identifiers have in BiGG, VMH, KEGG or MetaCyc, so a group may be only a fragment of its pathway.

1. Fatty acid biosynthesis (n-C10:0)
   Acetoacetyl-ACP + 11 H+ + 3 Malonyl-[acyl-carrier protein] + 8 Nicotinamide adenine dinucleotide phosphate - reduced → 3 Acyl carrier protein + 3 CO2 + Decanoyl-ACP (n-C10:0ACP) + 4 H2O + 8 Nicotinamide adenine dinucleotide phosphate  (cytosol)
   Genes: (fig_6666666_879901_peg_1324 and fig_6666666_879901_peg_2519) or (fig_6666666_879901_peg_2519 and fig_6666666_879901_peg_3264)

2. Fatty acid biosynthesis (n-C12:0)
   Decanoyl-ACP (n-C10:0ACP) + 3 H+ + Malonyl-[acyl-carrier protein] + 2 Nicotinamide adenine dinucleotide phosphate - reduced → Acyl carrier protein + CO2 + Dodecanoyl-ACP (n-C12:0ACP) + H2O + 2 Nicotinamide adenine dinucleotide phosphate  (cytosol)
   Genes: (fig_6666666_879901_peg_1324 and fig_6666666_879901_peg_2519) or (fig_6666666_879901_peg_2519 and fig_6666666_879901_peg_3264)

3. Fatty acid biosynthesis (n-C14:0)
   Dodecanoyl-ACP (n-C12:0ACP) + 3 H+ + Malonyl-[acyl-carrier protein] + 2 Nicotinamide adenine dinucleotide phosphate - reduced → Acyl carrier protein + CO2 + H2O + Myristoyl-ACP (n-C14:0ACP) + 2 Nicotinamide adenine dinucleotide phosphate  (cytosol)
   Genes: (fig_6666666_879901_peg_1324 and fig_6666666_879901_peg_2519) or (fig_6666666_879901_peg_2519 and fig_6666666_879901_peg_3264)

4. Fatty acid biosynthesis (n-C16:0)
   3 H+ + Malonyl-[acyl-carrier protein] + Myristoyl-ACP (n-C14:0ACP) + 2 Nicotinamide adenine dinucleotide phosphate - reduced → Acyl carrier protein + CO2 + H2O + 2 Nicotinamide adenine dinucleotide phosphate + Palmitoyl-ACP (n-C16:0ACP)  (cytosol)
   Genes: (fig_6666666_879901_peg_1324 and fig_6666666_879901_peg_2519) or (fig_6666666_879901_peg_2519 and fig_6666666_879901_peg_3264)

5. Fatty acid biosynthesis (n-C18:0)
   3 H+ + Malonyl-[acyl-carrier protein] + 2 Nicotinamide adenine dinucleotide phosphate - reduced + Palmitoyl-ACP (n-C16:0ACP) → Acyl carrier protein + CO2 + H2O + 2 Nicotinamide adenine dinucleotide phosphate + Octadecanoyl-ACP (n-C18:0ACP)  (cytosol)
   Genes: (fig_6666666_879901_peg_1324 and fig_6666666_879901_peg_2519) or (fig_6666666_879901_peg_2519 and fig_6666666_879901_peg_3264)

6. Fatty acid biosynthesis (n-C20:0)
   3 H+ + Malonyl-[acyl-carrier protein] + 2 Nicotinamide adenine dinucleotide phosphate - reduced + Octadecanoyl-ACP (n-C18:0ACP) → Acyl carrier protein + CO2 + H2O + 2 Nicotinamide adenine dinucleotide phosphate + Eicosanoyl-ACP (n-C20:0)  (cytosol)
   Genes: (fig_6666666_879901_peg_1324 and fig_6666666_879901_peg_2519) or (fig_6666666_879901_peg_2519 and fig_6666666_879901_peg_3264)

7. Fatty acid biosynthesis (n-C18:1)
   2 H+ + Malonyl-[acyl-carrier protein] + Nicotinamide adenine dinucleotide phosphate - reduced + Palmitoyl-ACP (n-C16:0ACP) → Acyl carrier protein + CO2 + H2O + Nicotinamide adenine dinucleotide phosphate + Cis-octadec-11-enoyl-[acyl-carrier protein] (n-C18:1)  (cytosol)
   Genes: (fig_6666666_879901_peg_1324 and fig_6666666_879901_peg_2519) or (fig_6666666_879901_peg_2519 and fig_6666666_879901_peg_3264)

8. KAS HP2
   2 H+ + Malonyl-[acyl-carrier protein] + Nicotinamide adenine dinucleotide phosphate - reduced + Palmitoyl-ACP (n-C16:0ACP) → (R)-3-Hydroxyoctadecanoyl-[acyl-carrier protein] + Acyl carrier protein + CO2 + Nicotinamide adenine dinucleotide phosphate  (cytosol)
   Genes: fig_6666666_879901_peg_1324 or (fig_6666666_879901_peg_1324 and fig_6666666_879901_peg_2519) or (fig_6666666_879901_peg_2519 and fig_6666666_879901_peg_3264)

9. Fatty acid biosynthesis (n-C16:1)
   2 H+ + Malonyl-[acyl-carrier protein] + Myristoyl-ACP (n-C14:0ACP) + Nicotinamide adenine dinucleotide phosphate - reduced → Acyl carrier protein + CO2 + H2O + Cis-hexadec-9-enoyl-[acyl-carrier protein] (n-C16:1) + Nicotinamide adenine dinucleotide phosphate  (cytosol)
   Genes: (fig_6666666_879901_peg_1324 and fig_6666666_879901_peg_2519) or (fig_6666666_879901_peg_2519 and fig_6666666_879901_peg_3264)

10. KAS HP
   2 H+ + Malonyl-[acyl-carrier protein] + Myristoyl-ACP (n-C14:0ACP) + Nicotinamide adenine dinucleotide phosphate - reduced → R-3-hydroxypalmitoyl-[acyl-carrier protein] + Acyl carrier protein + CO2 + Nicotinamide adenine dinucleotide phosphate  (cytosol)
   Genes: (fig_6666666_879901_peg_1324 and fig_6666666_879901_peg_2519) or (fig_6666666_879901_peg_2519 and fig_6666666_879901_peg_3264)

11. Fatty acid biosynthesis (n-C14:1)
   Dodecanoyl-ACP (n-C12:0ACP) + 2 H+ + Malonyl-[acyl-carrier protein] + Nicotinamide adenine dinucleotide phosphate - reduced → Acyl carrier protein + CO2 + H2O + Nicotinamide adenine dinucleotide phosphate + Cis-tetradec-7-enoyl-[acyl-carrier protein] (n-C14:1)  (cytosol)
   Genes: (fig_6666666_879901_peg_1324 and fig_6666666_879901_peg_2519) or (fig_6666666_879901_peg_2519 and fig_6666666_879901_peg_3264)

12. C180SN
   Acetoacetyl-ACP + 23 H+ + 7 Malonyl-[acyl-carrier protein] + 16 Nicotinamide adenine dinucleotide phosphate - reduced → 7 Acyl carrier protein + 7 CO2 + 8 H2O + 16 Nicotinamide adenine dinucleotide phosphate + Octadecanoyl-ACP (n-C18:0ACP)  (cytosol)
   Genes: fig_6666666_879901_peg_1324

13. B-ketoacyl synthetase (octadecanoate), EC 2.3.1.41
   Acetyl-CoA + 23 H+ + 8 Malonyl-CoA + 16 Nicotinamide adenine dinucleotide phosphate - reduced → 8 CO2 + 9 Coenzyme A + 7 H2O + 16 Nicotinamide adenine dinucleotide phosphate + Octadecanoate (n-C18:0)  (cytosol)
   Genes: fig_6666666_879901_peg_897 or (fig_6666666_879901_peg_3264 and fig_6666666_879901_peg_897)

14. B-ketoacyl synthetase (n-C18:1)
   Acetyl-CoA + 22 H+ + 8 Malonyl-CoA + 15 Nicotinamide adenine dinucleotide phosphate - reduced → 8 CO2 + 9 Coenzyme A + 7 H2O + 15 Nicotinamide adenine dinucleotide phosphate + Octadecenoate (n-C18:1)  (cytosol)
   Genes: fig_6666666_879901_peg_897 or (fig_6666666_879901_peg_3264 and fig_6666666_879901_peg_897)

15. B-ketoacyl synthetase (n-C16:1)
   Acetyl-CoA + 19 H+ + 7 Malonyl-CoA + 13 Nicotinamide adenine dinucleotide phosphate - reduced → 7 CO2 + 8 Coenzyme A + 6 H2O + Hexadecenoate (n-C16:1) + 13 Nicotinamide adenine dinucleotide phosphate  (cytosol)
   Genes: fig_6666666_879901_peg_897 or (fig_6666666_879901_peg_3264 and fig_6666666_879901_peg_897)

Subsystem: Fatty acid synthesis